Glycolysis / Gluconeogenesis in Escherichia coli (genome 562.50211)
Subsystem of BiGGr 562_50211, a genome-scale metabolic model of Escherichia coli (genome 562.50211). It holds 18 reactions and 32 genes.
The model file names no subsystems; reactions are grouped by the subsystem or pathway that their identifiers have in BiGG, VMH, KEGG or MetaCyc, so a group may be only a fragment of its pathway.

1. Glucose-1-phosphatase (G1PP), EC 3.1.3.10
   D-glucopyranose 1-phosphate(2-) + H2O → D-glucopyranose + phosphate  (cytosol)
   Genes: EGPMNBGA_00314 or EGPMNBGA_03330 or EGPMNBGA_03535

2. hexokinase (D-glucose:ATP) (HEX1), EC 2.7.1.1, 2.7.1.2
   ATP(4-) + D-glucopyranose → ADP(3-) + D-glucopyranose 6-phosphate(2-) + hydron  (cytosol)
   Genes: EGPMNBGA_00233

3. pyruvate kinase (PYK), EC 2.7.1.40
   ADP(3-) + hydron + phosphonatoenolpyruvate → ATP(4-) + pyruvate  (cytosol)
   Genes: EGPMNBGA_00862 or EGPMNBGA_01032

4. glucose-1-phosphate adenylyltransferase (GLGC), EC 2.7.7.27
   ATP(4-) + D-glucopyranose 1-phosphate(2-) + hydron → ADP alpha-D-glucoside(2-) + diphosphate(3-)  (cytosol)
   Genes: EGPMNBGA_03817

5. phosphoenolpyruvate synthase (PPS), EC 2.7.9.2
   ATP(4-) + H2O + pyruvate → adenosine 5'-monophosphate(2-) + 2 hydron + phosphonatoenolpyruvate + phosphate  (cytosol)
   Genes: EGPMNBGA_01006

6. glyceraldehyde-3-phosphate dehydrogenase (GAPD), EC 1.2.1.12, 1.2.1.59
   glyceraldehyde 3-phosphate(2-) + NAD(1-) + phosphate ⇌ 3-phosphonato-D-glyceroyl phosphate(4-) + hydron + NADH(2-)  (cytosol)
   Genes: EGPMNBGA_00940 or EGPMNBGA_01305

7. phosphoglycerate kinase (PGK), EC 2.7.2.3
   3-phosphonato-D-glycerate(3-) + ATP(4-) ⇌ 3-phosphonato-D-glyceroyl phosphate(4-) + ADP(3-)  (cytosol)
   Genes: EGPMNBGA_04532

8. enolase (ENO), EC 4.2.1.11
   2-phosphonato-D-glycerate(3-) ⇌ H2O + phosphonatoenolpyruvate  (cytosol)
   Genes: EGPMNBGA_04684

9. phosphofructokinase (PFK), EC 2.7.1.11
   ATP(4-) + beta-D-fructofuranose 6-phosphate(2-) → ADP(3-) + beta-D-fructofuranose 1,6-bisphosphate(4-) + hydron  (cytosol)
   Genes: EGPMNBGA_03259 or EGPMNBGA_00986

10. fructose-bisphosphatase (FBP), EC 3.1.3.11
   beta-D-fructofuranose 1,6-bisphosphate(4-) + H2O → beta-D-fructofuranose 6-phosphate(2-) + phosphate  (cytosol)
   Genes: EGPMNBGA_02927 or EGPMNBGA_03250 or EGPMNBGA_04528 or EGPMNBGA_03535

11. glucose-6-phosphate isomerase (PGI), EC 5.3.1.9
   D-glucopyranose 6-phosphate(2-) ⇌ beta-D-fructofuranose 6-phosphate(2-)  (cytosol)
   Genes: EGPMNBGA_03139

12. fructose 6-phosphate aldolase (F6PA), EC 4.1.2
   beta-D-fructofuranose 6-phosphate(2-) ⇌ dihydroxyacetone + glyceraldehyde 3-phosphate(2-)  (cytosol)
   Genes: EGPMNBGA_01824 or EGPMNBGA_03224

13. fructose-bisphosphate aldolase (FBA), EC 4.1.2.13
   beta-D-fructofuranose 1,6-bisphosphate(4-) ⇌ glycerone phosphate(2-) + glyceraldehyde 3-phosphate(2-)  (cytosol)
   Genes: EGPMNBGA_04533 or EGPMNBGA_00514

14. triose-phosphate isomerase (TPI), EC 5.3.1.1
   glycerone phosphate(2-) ⇌ glyceraldehyde 3-phosphate(2-)  (cytosol)
   Genes: EGPMNBGA_03256

15. pyruvate dehydrogenase (PDH), EC 1.2.1, 1.2.1.51, 1.2.4.1
   coenzyme A(4-) + NAD(1-) + pyruvate → acetyl-CoA(4-) + CO2 + NADH(2-)  (cytosol)
   Genes: EGPMNBGA_02627 and EGPMNBGA_02626 and EGPMNBGA_02628

16. glucose-6-phosphate phosphatase (G6PP), EC 3.1.3.58, 3.1.3.9
   D-glucopyranose 6-phosphate(2-) + H2O → D-glucopyranose + phosphate  (cytosol)
   Genes: EGPMNBGA_01827 or EGPMNBGA_03406 or EGPMNBGA_00314

17. Glucose-1-phosphatase (G1PPpp), EC 3.1.3.10
   D-glucopyranose 1-phosphate(2-) + H2O → D-glucopyranose + phosphate  (periplasm)
   Genes: EGPMNBGA_01654 or EGPMNBGA_02312

18. phosphoglycerate mutase (PGM), EC 5.4.2.1, 5.4.2.11, 5.4.2.12
   2-phosphonato-D-glycerate(3-) ⇌ 3-phosphonato-D-glycerate(3-)  (cytosol)
   Genes: EGPMNBGA_01976 or EGPMNBGA_03621